One subsystem of E. coli iJR904 (bioasp/meneco-pp), a genome-scale metabolic model of an organism or community that the file does not name: 12 reactions.
The model file names no subsystems; reactions are grouped by the subsystem or pathway that their identifiers have in BiGG, VMH, KEGG or MetaCyc, so a group may be only a fragment of its pathway.

- Dopamine + H2O + O2 -> Hydrogen peroxide + 3,4-Dihydroxyphenylacetaldehyde + Ammonium in the periplasm. 4-(2-Aminoethyl)-1,2-benzenediol:oxygen oxidoreductase(deaminating)(flavin-containing) (EC 1.4.3.21, 1.4.3.4, 1.4.9.2), no gene assigned.
- Allantoin + H2O -> H+ + Allantoate in the cytosol. Allantoinase (EC 3.5.2.5), no gene assigned.
- ATP C10H12N5O13P3 + CO2 + Ammonium <-> ADP C10H12N5O10P2 + 2 H+ + Carbamoyl phosphate in the cytosol. Carbamate kinase (EC 2.7.2.2), no gene assigned.
- Cyanate + 3 H+ + Bicarbonate -> 2 CO2 + Ammonium in the cytosol. Cyanate aminohydrolase (EC 4.2.1.104), no gene assigned.
- H+ + NADH + 2 Nitric oxide -> H2O + NAD+ + Nitrous oxide in the cytosol. NADH:flavorubredoxin oxidoreductase (EC 1.7.1.14), no gene assigned.
- Ubiquinol-8 [cytosol] + Nitrate [periplasm] -> Nitrite [periplasm] + H2O [periplasm] + Ubiquinone-8 [cytosol]. Nitrate reductase (Ubiquinol-8), no gene assigned.
- 3 Ubiquinol-8 [cytosol] + 2 H+ [periplasm] + Nitrite [periplasm] -> Ammonium [periplasm] + 2 H2O [periplasm] + 3 Ubiquinone-8 [cytosol]. Nitrite Reductase (Ubiquinole-8, periplasm), no gene assigned.
- Menaquinol 8 [cytosol] + Nitrate [periplasm] -> Menaquinone 8 [cytosol] + Nitrite [periplasm] + H2O [periplasm]. Nitrate reductase (Menaquinol-8) (periplasm) (EC 1.7.99.4), no gene assigned.
- NADH + 2 Nitric oxide + 2 O2 -> H+ + 2 Nitrate + NAD+ in the cytosol. Nitric oxide dioxygenase (EC 1.14.12.17), no gene assigned.
- NADPH + 2 Nitric oxide + 2 O2 -> NADP+ + H+ + 2 Nitrate in the cytosol. Nitric oxide dioxygenase (EC 1.14.12.17), no gene assigned.
- H2O + O2 + Phenethylamine -> Phenylacetaldehyde + Hydrogen peroxide + Ammonium in the periplasm. Phenethylamine oxidase (EC 1.4.3.21, 1.4.3.22, 1.4.3.4), no gene assigned.
- H2O + O2 + Tyramine -> 4-Hydroxyphenylacetaldehyde + Hydrogen peroxide + Ammonium in the periplasm. Tyramine:oxygen oxidoreductase(deaminating)(flavin-containing) (periplasm) (EC 1.4.3.21, 1.4.3.22, 1.4.3.4), no gene assigned.

Subsystem: Nitrogen metabolism